SRR22360816_bin.25 (ParkinsonLab/Chicken_microbiome): Entner-Doudoroff pathway III (semi-phosphorylative)
Organism: an organism or community that the file does not name
3 reactions and 2 genes.

- 2-Phospho-D-glycerate <-> H2O + Phosphoenolpyruvate in the cytosol. 2-phospho-D-glycerate hydro-lyase (phosphoenolpyruvate-forming) (EC 4.2.1.11), encoded by k141_169693_2081_3322.
- 2-Phospho-D-glycerate <-> 3-Phosphoglycerate in the cytosol. 2-Phospho-D-glycerate 2,3-phosphomutase (EC 5.4.2.12), encoded by k141_90737_4432_5958.
- 3-Phospho-D-erythronate <-> H2O + Phosphoenol-4-deoxy-3-tetrulosonate in the cytosol. 3-Phospho-D-erythronate hydro-lyase (EC 4.2.1.11), encoded by k141_169693_2081_3322.